Cardiolipin Biosynthesis CL(i-13:0/i-16:0/i-18:0/18:2(9Z,11Z)) (SMP0058401, PW059326)

Organism: Homo sapiens
Category: Disease

Summary
Cardiolipin (CL) is an important component of the inner mitochondrial membrane where it constitutes about 20% of the total lipid composition. It is essential for the optimal function of numerous enzymes that are involved in mitochondrial energy metabolism. (Wikipedia) Cardiolipin biosynthesis occurs mainly in the mitochondria, but there also exists an alternative synthesis route for CDP-diacylglycerol that takes place in the endoplasmic reticulum. This second route may supplement this pathway. All membrane-localized enzymes are coloured dark green in the image. First, dihydroxyacetone phosphate (or glycerone phosphate) from glycolysis is used by the cytosolic enzyme glycerol-3-phosphate dehydrogenase [NAD(+)] to synthesize sn-glycerol 3-phosphate. Second, the mitochondrial outer membrane enzyme glycerol-3-phosphate acyltransferase esterifies an acyl-group to the sn-1 position of sn-glycerol 3-phosphate to form 1-acyl-sn-glycerol 3-phosphate (lysophosphatidic acid or LPA). Third, the enzyme 1-acyl-sn-glycerol-3-phosphate acyltransferase converts LPA into phosphatidic acid (PA or 1,2-diacyl-sn-glycerol 3-phosphate) by esterifying an acyl-group to the sn-2 position of the glycerol backbone. PA is then transferred to the inner mitochondrial membrane to continue cardiolipin synthesis. Fourth, magnesium-dependent phosphatidate cytidylyltransferase catalyzes the conversion of PA into CDP-diacylglycerol. Fifth, CDP-diacylglycerol--glycerol-3-phosphate 3-phosphatidyltransferase synthesizes phosphatidylglycerophosphate (PGP). Sixth, phosphatidylglycerophosphatase and protein-tyrosine phosphatase dephosphorylates PGP to form phosphatidylglycerol (PG). Last, cardiolipin synthase catalyzes the synthesis of cardiolipin by transferring a phosphatidyl group from a second CDP-diacylglycerol to PG. It requires a divalent metal cation cofactor. Newly synthesized cardiolipins undergo remodeling, a process carried out by the enzyme tafazzin. A mutated tafazzin gene disrupts this post-synthetic remodeling and causes Barth syndrome (BTHS), an X-linked human disease (PMID: 16973164). BTHS patients seem to lack acyl specificity and consequently, many potential cardiolipin species can exist (PMID: 16226238).

Proteins
Phosphatidate cytidylyltransferase 2 (CDS2, O95674); Cardiolipin synthase (CRLS1, Q9UJA2); CDP-diacylglycerol--glycerol-3-phosphate 3-phosphatidyltransferase, mitochondrial (PGS1, Q32NB8); Glycerol-3-phosphate acyltransferase 1, mitochondrial (GPAM, Q9HCL2); Glycerol-3-phosphate dehydrogenase [NAD(+)], cytoplasmic (GPD1, P21695); Phosphatidylglycerophosphatase and protein-tyrosine phosphatase 1 (PTPMT1, Q8WUK0); 1-acyl-sn-glycerol-3-phosphate acyltransferase epsilon (AGPAT5, Q9NUQ2)

Metabolites
CDP-DG(i-13:0/i-16:0); CDP-DG(i-18:0/18:2(9Z,11Z)); CL(i-13:0/i-16:0/i-18:0/18:2(9Z,11Z)); Coenzyme A; Cytidine monophosphate; Cytidine triphosphate; Dihydroxyacetone phosphate; Glycerol 3-phosphate; Hydrogen Ion; Isohexadecanoyl-CoA; Isotridecanoyl-CoA; LPA(i-13:0/0:0); NAD; NADH; PA(i-13:0/i-16:0); PG(i-13:0/i-16:0); PGP(i-13:0/i-16:0); Phosphate; Pyrophosphate; Water

Reactions and transport
1. NADH + Dihydroxyacetone phosphate + Hydrogen Ion => NAD + Glycerol 3-phosphate; catalyst: Glycerol-3-phosphate dehydrogenase [NAD(+)], cytoplasmic (GPD1)
2. Isotridecanoyl-CoA + Glycerol 3-phosphate => Coenzyme A + LPA(i-13:0/0:0); catalyst: Glycerol-3-phosphate acyltransferase 1, mitochondrial (GPAM)
3. LPA(i-13:0/0:0) + Isohexadecanoyl-CoA => Coenzyme A + PA(i-13:0/i-16:0); catalyst: 1-acyl-sn-glycerol-3-phosphate acyltransferase epsilon (AGPAT5)
4. PA(i-13:0/i-16:0) + Cytidine triphosphate => CDP-DG(i-13:0/i-16:0) + Pyrophosphate; catalyst: Phosphatidate cytidylyltransferase 2 (CDS2); EC 2.7.7.41
5. CDP-DG(i-13:0/i-16:0) + Glycerol 3-phosphate => Cytidine monophosphate + PGP(i-13:0/i-16:0); catalyst: CDP-diacylglycerol--glycerol-3-phosphate 3-phosphatidyltransferase, mitochondrial (PGS1); EC 2.7.8.5
6. Water + PGP(i-13:0/i-16:0) => PG(i-13:0/i-16:0) + Phosphate; catalyst: Phosphatidylglycerophosphatase and protein-tyrosine phosphatase 1 (PTPMT1)
7. PG(i-13:0/i-16:0) + CDP-DG(i-18:0/18:2(9Z,11Z)) => Cytidine monophosphate + CL(i-13:0/i-16:0/i-18:0/18:2(9Z,11Z)); catalyst: Cardiolipin synthase (CRLS1)

Linked pathways
Glycolysis via Dihydroxyacetone phosphate

References
PMID 16678169, PMID 21173190, PMID 22409430, PMID 18238778, PMID 16460752, PMID 24549054, PMID 7772607, PMID 14702039, PMID 17974005